Beta-alanine metabolism in Acinetobacter baumannii OIFC099
Subsystem of AGORA2 Acinetobacter baumannii OIFC099, a genome-scale metabolic model of Acinetobacter baumannii OIFC099, version 2.01. It holds 5 reactions and 8 genes.

1. Aminobutyraldehyde Dehydrogenase (ABUTD), EC 1.2.1.-, 1.2.1.19, 1.2.1.3
   4-Aminobutanal + Water + Nicotinamide adenine dinucleotide => 4-Aminobutanoate + 2 proton + Nicotinamide adenine dinucleotide - reduced  (cytosol)
   Genes: (ACIN5099_RS17775 or ACIN5099_RS08570 or ACIN5099_RS14240 or ACIN5099_RS15490 or ACIN5099_RS07605) or ACIN5099_RS07635

2. 4-Aminobutyraldehyde:nad[c]+ oxidoreductase (ABUTR), EC 1.2.1.3
   4-Aminobutanal + Water + Nicotinamide adenine dinucleotide phosphate <=> 4-Aminobutanoate + 2 proton + Nicotinamide adenine dinucleotide phosphate - reduced  (cytosol)
   Genes: ACIN5099_RS14240 or ACIN5099_RS15490 or ACIN5099_RS07605 or ACIN5099_RS17775 or ACIN5099_RS08570

3. Aspartate 1-Decarboxylase (ASP1DC), EC 4.1.1.11, 4.1.1.15
   L-aspartate + proton => beta-alanine + Carbon dioxide  (cytosol)
   Genes: 903930.3.1444.peg

4. B-alanine-pyruvate aminotransferase (APATr), EC 2.6.1.18
   beta-alanine + Pyruvate <=> L-alanine + 3-oxopropanoate  (cytosol)
   Genes: ACIN5099_RS05945

5. Beta-Aminopropion Aldehyde:NAD+ Oxidoreductase (BAMPPALDOX)
   beta-Aminopropion aldehyde + Water + Nicotinamide adenine dinucleotide => beta-alanine + 2 proton + Nicotinamide adenine dinucleotide - reduced  (cytosol)
   Genes: ACIN5099_RS08570 or ACIN5099_RS17775 or ACIN5099_RS07605 or ACIN5099_RS15490 or ACIN5099_RS14240